Opt83333_1.gapfilled (migp11/consistency-analysis): Proline, 4-hydroxyproline uptake and utilization
Organism: an organism or community that the file does not name
3 reactions and 1 gene.

1. Proline dehydrogenase, EC 1.5.99.8
   FAD + L-Proline <=> 1-Pyrroline-5-carboxylate + FADH2  (cytosol)
   Genes: peg.1002

2. trans-4-Hydroxy-L-proline:NAD+ oxidoreductase, EC 1.5.-.-
   FAD + trans-4-Hydroxy-L-proline <=> 3-Hydroxy-L-1-pyrroline-5-carboxylate + FADH2  (cytosol)
   Genes: peg.1002

3. L-Glutamate 5-semialdehyde:NAD+ oxidoreductase, EC 1.2.1.88, 1.5.1.12
   L-Glutamate5-semialdehyde + H2O + NAD <=> 2 H+ + DL-Glutaminic acid + NADH  (cytosol)
   Genes: peg.1002